Folate biosynthesis in Citrobacter freundii UCI 32
Subsystem of Citrobacter_freundii_UCI_32_SEED_model (linsalrob/Genotype-Phenotype-Modeling), a genome-scale metabolic model of Citrobacter freundii UCI 32. It holds 16 reactions and 12 genes.
The model file names no subsystems; reactions are grouped by the subsystem or pathway that their identifiers have in BiGG, VMH, KEGG or MetaCyc, so a group may be only a fragment of its pathway.

1. GTP 7,8-8,9-dihydrolase, EC 3.5.4.16
   H2O + GTP -> Formamidopyrimidine nucleoside triphosphate  (cytosol_0)
   Genes: kb|g.212103.CDS.2297

2. Formamidopyrimidine nucleoside triphosphate 7,8-8,9-dihydrolase, EC 3.5.4.16
   H2O + Formamidopyrimidine nucleoside triphosphate <-> H+ + 2,5-Diaminopyrimidine nucleoside triphosphate + Formate  (cytosol_0)
   Genes: kb|g.212103.CDS.2297

3. GTP 7,8-8,9-dihydrolase, EC 6.-.-.-
   2,5-Diaminopyrimidine nucleoside triphosphate <-> 2,5-Diamino-6-(5'-triphosphoryl-3',4'-trihydroxy-2'-oxopentyl)- amino-4-oxopyrimidine  (cytosol_0)
   Genes: kb|g.212103.CDS.2297

4. 2-Amino-4-hydroxy-6-(erythro-1,2,3-trihydroxypropyl), EC 3.5.4.16
   2,5-Diamino-6-(5'-triphosphoryl-3',4'-trihydroxy-2'-oxopentyl)- amino-4-oxopyrimidine -> H2O + 7,8-Dihydroneopterin 3'-triphosphate  (cytosol_0)
   Genes: kb|g.212103.CDS.2297

5. Dihydroneopterin triphosphate pyrophosphatase, EC 3.6.1.-
   H2O + 7,8-Dihydroneopterin 3'-triphosphate -> PPi + Dihydroneopterin phosphate  (cytosol_0)
   Genes: kb|g.212103.CDS.2027

6. 2-Amino-4-hydroxy-6-(erythro-1,2,3-trihydroxypropyl), EC 3.1.3.1
   3 H2O + 7,8-Dihydroneopterin 3'-triphosphate -> 3 H+ + 3 Phosphate + Dihydroneopterin  (cytosol_0)
   Genes: kb|g.212103.CDS.664

7. 2-Amino-4-hydroxy-6-(D-erythro-1,2,3-trihydroxypropyl)-7,8-, EC 4.1.2.25
   Dihydroneopterin <-> 6-hydroxymethyl dihydropterin + Glycolaldehyde  (cytosol_0)
   Genes: kb|g.212103.CDS.3184

8. 2-Amino-4-hydroxy-6-hydroxymethyl-7,8-dihydropteridine:4-, EC 2.5.1.15
   6-hydroxymethyl dihydropterin + ABEE <-> Dihydropteroate + H2O  (cytosol_0)
   Genes: kb|g.212103.CDS.3623

9. 7,8-dihydropteroate:L-glutamate ligase (ADP-forming), EC 6.3.2.17
   Dihydropteroate + ATP + L-Glutamate -> H+ + Dihydrofolate + Phosphate + ADP  (cytosol_0)
   Genes: kb|g.212103.CDS.3195 and kb|g.212103.CDS.3195

10. ATP:2-amino-4-hydroxy-6-hydroxymethyl-7,8-dihydropteridine, EC 2.7.6.3
   6-hydroxymethyl dihydropterin + ATP <-> AMP + 2-Amino-4-hydroxy-6-hydroxymethyl-7-8-dihydropteridinediphosphate  (cytosol_0)
   Genes: kb|g.212103.CDS.504

11. 2-Amino-4-hydroxy-6-hydroxymethyl-7,8-dihydropteridine-, EC 2.5.1.15
   2-Amino-4-hydroxy-6-hydroxymethyl-7-8-dihydropteridinediphosphate + ABEE -> Dihydropteroate + PPi  (cytosol_0)
   Genes: kb|g.212103.CDS.3623

12. NADH:6,7-dihydropteridine oxidoreductase, EC 1.5.1.34
   H+ + Dihydrobiopterin + NADH <-> Tetrahydrobiopterin + NAD  (cytosol_0)
   Genes: kb|g.212103.CDS.1627

13. NADPH:6,7-dihydropteridine oxidoreductase, EC 1.5.1.34
   H+ + Dihydrobiopterin + NADPH <-> NADP + Tetrahydrobiopterin  (cytosol_0)
   Genes: kb|g.212103.CDS.1627

14. chorismate:L-glutamine aminotransferase, EC 2.6.1.85
   L-Glutamine + Chorismate <-> ADC + L-Glutamate  (cytosol_0)
   Genes: kb|g.212103.CDS.2248 or kb|g.212103.CDS.4619 or kb|g.212103.CDS.2090

15. Tetrahydrofolate:L-glutamate gamma-ligase (ADP-forming), EC 6.3.2.17
   ATP + Tetrahydrofolate + L-Glutamate -> H+ + Phosphate + THF-L-glutamate + ADP  (cytosol_0)
   Genes: kb|g.212103.CDS.3195 and kb|g.212103.CDS.3195

16. 4-amino-4-deoxychorismate pyruvate-lyase, EC 4.1.3.38
   ADC -> H+ + Pyruvate + ABEE  (cytosol_0)
   Genes: kb|g.212103.CDS.1699